One subsystem of Lactobacillus plantarum strain RI-505 (Tjmoutinho/Lactobacillus), a genome-scale metabolic model of Lactiplantibacillus plantarum: 9 reactions and 12 genes.
The model file names no subsystems; reactions are grouped by the subsystem or pathway that their identifiers have in BiGG, VMH, KEGG or MetaCyc, so a group may be only a fragment of its pathway.

reaction | equation | compartment | EC | gene rule | PMID
ATP:(R)-mevalonate 5-phosphotransferase | ATP + Mevalonic acid <-> ADP + H+ + 5-phosphomevalonate | cytosol | 2.7.1.36 | 1590_._381_._peg_._135 or (1590_._381_._peg_._517 or 1590_._381_._peg_._906) | -
ATP:(R)-5-phosphomevalonate phosphotransferase | ATP + H+ + 5-phosphomevalonate <-> ADP + 5-diphosphomevalonate | cytosol | 2.7.4.2 | 1590_._381_._peg_._137 | -
ATP:(R)-5-diphosphomevalonate carboxy-lyase (adding ATP; isopentenyl-diphosphate-forming) | ATP + 5-diphosphomevalonate -> ADP + Phosphate + CO2 + Isopentenyldiphosphate | cytosol | 4.1.1.33 | 1590_._381_._peg_._136 | -
trans,trans-Farnesyl-diphosphate:isopentenyl-diphosphate farnesyltranstransferase | Isopentenyldiphosphate + Farnesyldiphosphate -> PPi + H+ + Geranylgeranyl diphosphate | cytosol | 2.5.1.29 | (1590_._381_._peg_._2346 or 1590_._381_._peg_._291) or 1590_._381_._peg_._290 | -
Isopentenyl-diphosphate delta3-delta2-isomerase | Isopentenyldiphosphate <-> DMAPP | cytosol | 5.3.3.2 | 1590_._381_._peg_._138 | -
Dimethylallyl-diphosphate:isopentenyl-diphosphate | Isopentenyldiphosphate + DMAPP -> PPi + H+ + Geranyldiphosphate | cytosol | 2.5.1.1 | 1590_._381_._peg_._793 | -
Geranyl-diphosphate:isopentenyl-diphosphate geranyltrans-transferase | Isopentenyldiphosphate + Geranyldiphosphate -> PPi + H+ + Farnesyldiphosphate | cytosol | 2.5.1.10 | 1590_._381_._peg_._793 or 1590_._381_._peg_._793 | -
Undecaprenyl diphosphate synthase | 8 Isopentenyldiphosphate + Farnesyldiphosphate <-> 8 PPi + 8 H+ + Bactoprenyl diphosphate | cytosol | 2.5.1.31 | 1590_._381_._peg_._2304 | -
(R)-Mevalonate:NAD+ oxidoreductase (CoA-acetylating) | 2 NAD + CoA + Mevalonic acid <-> 2 NADH + 2 H+ + HMG-CoA | cytosol | 1.1.1.88 | 1590_._381_._peg_._1161 | -

Genes: 1590_._381_._peg_._2346, 1590_._381_._peg_._291, 1590_._381_._peg_._290, 1590_._381_._peg_._138, 1590_._381_._peg_._136, 1590_._381_._peg_._135, 1590_._381_._peg_._517, 1590_._381_._peg_._906, 1590_._381_._peg_._1161, 1590_._381_._peg_._793, 1590_._381_._peg_._137, 1590_._381_._peg_._2304

Subsystem: Terpenoid backbone biosynthesis